Pathway: Biosynthesis of cofactors - Mesorhizobium sp. ANAO-SY3R2 (part 2 of 2)
KEGG pathway mess01240
Organism: Mesorhizobium sp. ANAO-SY3R2 (Prokaryotes > Bacteria > Alphaproteobacteria > Mesorhizobium)
Derived from the reference map by orthology, which does not show that the pathway is active here.

Pimeloyl-ACP biosynthesis, BioC-BioH pathway, malonyl-ACP => pimeloyl-ACP (module M00572, partly present):
Step 7: 3-Ketopimeloyl-[acp] methyl ester => 3-Hydroxypimeloyl-[acp] methyl ester. 3-Ketopimeloyl-[acp] methyl ester + NADPH + H+ <=> 3-Hydroxypimeloyl-[acp] methyl ester + NADP+ (R10120, EC 1.1.1.100). Catalysed by 3-oxoacyl-[acyl-carrier protein] reductase: ABSY17_01225, ABSY17_12210, fabG, ABSY17_19405.
Step 8: 3-Hydroxypimeloyl-[acp] methyl ester => Enoylpimeloyl-[acp] methyl ester. 3-Hydroxypimeloyl-[acp] methyl ester <=> Enoylpimeloyl-[acp] methyl ester + H2O (R10121, EC 4.2.1.59). Catalysed by 3-hydroxyacyl-[acyl-carrier-protein] dehydratase: fabZ.
Step 9: Enoylpimeloyl-[acp] methyl ester => Pimeloyl-[acyl-carrier protein] methyl ester. Enoylpimeloyl-[acp] methyl ester + NADPH + H+ <=> Pimeloyl-[acyl-carrier protein] methyl ester + NADP+ (R10122, EC 1.3.1.10). Catalysed by enoyl-[acyl-carrier protein] reductase I: fabI.
Step 10: Pimeloyl-[acyl-carrier protein] methyl ester => Pimeloyl-[acyl-carrier protein]. Reaction R09725. No gene is listed for this step.

Tetrahydrofolate biosynthesis, mediated by ribA and trpF, GTP => THF (module M00840, partly present):
Step 1: GTP => 2,5-Diamino-6-(5-phospho-D-ribosylamino)pyrimidin-4(3H)-one. Reaction R00425 (ribB), as in step 1 of module M00125.
Step 2: 2,5-Diamino-6-(5-phospho-D-ribosylamino)pyrimidin-4(3H)-one => Dihydroneopterin phosphate. Reaction R11072. No gene is listed for this step.
Step 3: Dihydroneopterin phosphate => 7,8-Dihydroneopterin. Reaction R04621. No gene is listed for this step.
Step 4: 7,8-Dihydroneopterin => 6-(Hydroxymethyl)-7,8-dihydropterin. 7,8-Dihydroneopterin <=> Glycolaldehyde + 6-(Hydroxymethyl)-7,8-dihydropterin (R03504, EC 4.1.2.25). Catalysed by 7,8-dihydroneopterin aldolase/epimerase/oxygenase: folB (ABSY17_12280).
Step 5: 6-(Hydroxymethyl)-7,8-dihydropterin => 6-Hydroxymethyl-7,8-dihydropterin diphosphate. ATP + 6-(Hydroxymethyl)-7,8-dihydropterin <=> AMP + 6-Hydroxymethyl-7,8-dihydropterin diphosphate (R03503, EC 2.7.6.3). Catalysed by 2-amino-4-hydroxy-6-hydroxymethyldihydropteridine diphosphokinase: folK (ABSY17_12285).
Step 6: From the product of step 4: 6-(Hydroxymethyl)-7,8-dihydropterin => Dihydropteroate. 6-(Hydroxymethyl)-7,8-dihydropterin + 4-Aminobenzoate <=> Dihydropteroate + H2O (R03066, EC 2.5.1.15). Catalysed by dihydropteroate synthase: folP (ABSY17_12275).
Step 7: From the product of step 5: 6-Hydroxymethyl-7,8-dihydropterin diphosphate => Dihydropteroate. 6-Hydroxymethyl-7,8-dihydropterin diphosphate + 4-Aminobenzoate <=> Diphosphate + Dihydropteroate (R03067, EC 2.5.1.15). Catalysed by dihydropteroate synthase: folP.
Step 8: Dihydropteroate => Dihydrofolate. ATP + Dihydropteroate + L-Glutamate <=> ADP + Orthophosphate + Dihydrofolate (R02237, EC 6.3.2.12, 6.3.2.17). Catalysed by dihydrofolate synthase / folylpolyglutamate synthase: ABSY17_23760.
Step 9: Dihydrofolate <=> Tetrahydrofolate. Tetrahydrofolate + NAD+ <=> Dihydrofolate + NADH + H+ (R00936, EC 1.5.1.3). Catalysed by dihydrofolate reductase: ABSY17_10800. Alternatively: Tetrahydrofolate + NADP+ <=> Dihydrofolate + NADPH + H+ (R00939, EC 1.5.1.3). Catalysed by dihydrofolate reductase: ABSY17_10800.

De novo pyrimidine biosynthesis, glutamine (+ PRPP) => UMP (module M00051, partly present):
Step 1: L-Glutamine => Carbamoyl phosphate. 2 ATP + L-Glutamine + HCO3- + H2O <=> 2 ADP + Orthophosphate + L-Glutamate + Carbamoyl phosphate (R00575, EC 6.3.5.5). Catalysed by carbamoyl-phosphate synthase large subunit: carB (ABSY17_09410); carbamoyl-phosphate synthase small subunit: carA (ABSY17_09435).
Step 2: Carbamoyl phosphate => N-Carbamoyl-L-aspartate. Carbamoyl phosphate + L-Aspartate <=> Orthophosphate + N-Carbamoyl-L-aspartate (R01397, EC 2.1.3.2). Catalysed by aspartate carbamoyltransferase catalytic subunit: ABSY17_12365.
Step 3: N-Carbamoyl-L-aspartate => (S)-Dihydroorotate. (S)-Dihydroorotate + H2O <=> N-Carbamoyl-L-aspartate (R01993, EC 3.5.2.3). Catalysed by dihydroorotase: ABSY17_12360, ABSY17_17735.
Step 4: (S)-Dihydroorotate => Orotate. (S)-Dihydroorotate + Quinone <=> Orotate + Hydroquinone (R01868, EC 1.3.5.2). Catalysed by dihydroorotate dehydrogenase: ABSY17_20020.
Step 5: Orotate + 5-Phospho-alpha-D-ribose 1-diphosphate => Orotidine 5'-phosphate. Orotidine 5'-phosphate + Diphosphate <=> Orotate + 5-Phospho-alpha-D-ribose 1-diphosphate (R01870, EC 2.4.2.10). Catalysed by orotate phosphoribosyltransferase: pyrE (ABSY17_17855).
Step 6: Orotidine 5'-phosphate => UMP. Orotidine 5'-phosphate <=> UMP + CO2 (R00965, EC 4.1.1.23). Catalysed by orotidine-5'-phosphate decarboxylase: pyrF (ABSY17_23630).

Ubiquinone biosynthesis, prokaryotes, chorismate (+ polyprenyl-PP) => ubiquinol (module M00117, partly present):
Step 1: Chorismate <=> 4-Hydroxybenzoate. Reaction R01302. No gene is listed for this step.
Step 2: 4-Hydroxybenzoate + all-trans-Polyprenyl diphosphate => 4-Hydroxy-3-polyprenylbenzoate. all-trans-Polyprenyl diphosphate + 4-Hydroxybenzoate <=> 4-Hydroxy-3-polyprenylbenzoate + Diphosphate (R05000, EC 2.5.1.39). Catalysed by 4-hydroxybenzoate polyprenyltransferase: ubiA (ABSY17_18880).
Step 3: 4-Hydroxy-3-polyprenylbenzoate => 2-Polyprenylphenol. Reaction R04985. No gene is listed for this step.
Step 4: 2-Polyprenylphenol => 2-Polyprenyl-6-hydroxyphenol. Reaction R08768. No gene is listed for this step.
Step 5: 2-Polyprenyl-6-hydroxyphenol => 2-Polyprenyl-6-methoxyphenol. 2-Polyprenyl-6-hydroxyphenol + S-Adenosyl-L-methionine <=> 2-Polyprenyl-6-methoxyphenol + S-Adenosyl-L-homocysteine (R08769, EC 2.1.1.222). Catalysed by 2-polyprenyl-6-hydroxyphenyl methylase / 3-demethylubiquinone-9 3-methyltransferase: ubiG (ABSY17_06885).
Step 6: 2-Polyprenyl-6-methoxyphenol => 2-Methoxy-6-all-trans-polyprenyl-1,4-benzoquinol. 2-Polyprenyl-6-methoxyphenol + Oxygen <=> 2-Methoxy-6-all-trans-polyprenyl-1,4-benzoquinol + H2O (R12658, EC 1.14.13.-). Catalysed by 2-octaprenyl-6-methoxyphenol hydroxylase: ABSY17_13200, ABSY17_25005.
Step 7: 2-Methoxy-6-all-trans-polyprenyl-1,4-benzoquinol => 5-Methoxy-2-methyl-3-(all-trans-polyprenyl)benzene-1,4-diol. S-Adenosyl-L-methionine + 2-Methoxy-6-all-trans-polyprenyl-1,4-benzoquinol <=> S-Adenosyl-L-homocysteine + 5-Methoxy-2-methyl-3-(all-trans-polyprenyl)benzene-1,4-diol (R09737, EC 2.1.1.201). Catalysed by demethylmenaquinone methyltransferase / 2-methoxy-6-polyprenyl-1,4-benzoquinol methylase: ubiE (ABSY17_21625).
Step 8: 5-Methoxy-2-methyl-3-(all-trans-polyprenyl)benzene-1,4-diol => 3-Demethylubiquinol. Reaction R12067. No gene is listed for this step.
Step 9: 3-Demethylubiquinol => Ubiquinol. S-Adenosyl-L-methionine + 3-Demethylubiquinol <=> S-Adenosyl-L-homocysteine + Ubiquinol (R12657, EC 2.1.1.64). Catalysed by 2-polyprenyl-6-hydroxyphenyl methylase / 3-demethylubiquinone-9 3-methyltransferase: ubiG.

Pyridoxal phosphate biosynthesis, erythrose-4P => pyridoxal-P (module M00124, partly present):
Step 1: D-Erythrose 4-phosphate <=> 4-Phospho-D-erythronate. Reaction R01825. No gene is listed for this step.
Step 2: 4-Phospho-D-erythronate <=> 2-Oxo-3-hydroxy-4-phosphobutanoate. Reaction R04210. No gene is listed for this step.
Step 3: 2-Oxo-3-hydroxy-4-phosphobutanoate <=> O-Phospho-4-hydroxy-L-threonine. O-Phospho-4-hydroxy-L-threonine + 2-Oxoglutarate <=> 2-Oxo-3-hydroxy-4-phosphobutanoate + L-Glutamate (R05085, EC 2.6.1.52). Catalysed by phosphoserine aminotransferase: ABSY17_04960.
Step 4: O-Phospho-4-hydroxy-L-threonine => 2-Amino-3-oxo-4-phosphonooxybutyrate. O-Phospho-4-hydroxy-L-threonine + NAD+ <=> 2-Amino-3-oxo-4-phosphonooxybutyrate + NADH + H+ (R05681, EC 1.1.1.262). Catalysed by 4-hydroxythreonine-4-phosphate dehydrogenase: pdxA (ABSY17_02365), pdxA (ABSY17_17510).
Step 5: 2-Amino-3-oxo-4-phosphonooxybutyrate => 3-Amino-2-oxopropyl phosphate. 2-Amino-3-oxo-4-phosphonooxybutyrate <=> 3-Amino-2-oxopropyl phosphate + CO2 (R07406, EC 1.1.1.262). Catalysed by 4-hydroxythreonine-4-phosphate dehydrogenase: pdxA.
Step 6: 3-Amino-2-oxopropyl phosphate => Pyridoxine phosphate. 3-Amino-2-oxopropyl phosphate + 1-Deoxy-D-xylulose 5-phosphate <=> Pyridoxine phosphate + Orthophosphate + 2 H2O (R05838, EC 2.6.99.2). Catalysed by pyridoxine 5-phosphate synthase: ABSY17_10925.
Step 7: Pyridoxine phosphate => Pyridoxal phosphate. Pyridoxine phosphate + Oxygen <=> Hydrogen peroxide + Pyridoxal phosphate (R00278, EC 1.4.3.5). Catalysed by pyridoxamine 5'-phosphate oxidase: pdxH (ABSY17_18850).

NAD biosynthesis, tryptophan => quinolinate => NAD (module M00912, partly present):
Step 1: L-Tryptophan => L-Formylkynurenine. L-Tryptophan + Oxygen <=> L-Formylkynurenine (R00678, EC 1.13.11.11). Catalysed by tryptophan 2,3-dioxygenase: kynA (ABSY17_03795).
Step 2: L-Formylkynurenine => L-Kynurenine. Reaction R01959. No gene is listed for this step.
Step 3: L-Kynurenine => 3-Hydroxy-L-kynurenine. Reaction R01960. No gene is listed for this step.
Step 4: 3-Hydroxy-L-kynurenine => 3-Hydroxyanthranilate. 3-Hydroxy-L-kynurenine + H2O <=> 3-Hydroxyanthranilate + L-Alanine (R02668, EC 3.7.1.3). Catalysed by kynureninase: kynU (ABSY17_03760), kynU (ABSY17_04595).
Step 5: 3-Hydroxyanthranilate => 2-Amino-3-carboxymuconate semialdehyde. 3-Hydroxyanthranilate + Oxygen <=> 2-Amino-3-carboxymuconate semialdehyde (R02665, EC 1.13.11.6). Catalysed by 3-hydroxyanthranilate 3,4-dioxygenase: ABSY17_04655.
Step 6: 2-Amino-3-carboxymuconate semialdehyde => Quinolinate. Quinolinate + H2O <=> 2-Amino-3-carboxymuconate semialdehyde (R04293). Non-enzymatic.
Step 7: Quinolinate => Nicotinate D-ribonucleotide. Reaction R03348. No gene is listed for this step.
Step 8: Nicotinate D-ribonucleotide => Deamino-NAD+. ATP + Nicotinate D-ribonucleotide <=> Diphosphate + Deamino-NAD+ (R03005, EC 2.7.7.18). Catalysed by nicotinate-nucleotide adenylyltransferase: ABSY17_25590.
Step 9: Deamino-NAD+ => NAD+. ATP + Deamino-NAD+ + Ammonia <=> AMP + Diphosphate + NAD+ (R00189, EC 6.3.1.5). Catalysed by NAD+ synthase: nadE (ABSY17_03055), ABSY17_12180.

Thiamine biosynthesis, prokaryotes, AIR (+ DXP/glycine) => TMP/TPP (module M00895, partly present):
Step 1: Sulfur-carrier protein => Adenylyl-[sulfur-carrier protein]. Reaction R07459. No gene is listed for this step.
Step 2: Adenylyl-[sulfur-carrier protein] => Thiocarboxy-[sulfur-carrier protein]. Reaction R07461. No gene is listed for this step.
Step 3: New starting compound: Glycine => Iminoglycine. Glycine + Oxygen <=> Iminoglycine + Hydrogen peroxide (R07463, EC 1.4.3.19). Catalysed by glycine oxidase: ABSY17_06105.
Step 4: 1-Deoxy-D-xylulose 5-phosphate + Iminoglycine + Thiocarboxy-[sulfur-carrier protein] => 2-[(2R,5Z)-2-Carboxy-4-methylthiazol-5(2H)-ylidene]ethyl phosphate. 1-Deoxy-D-xylulose 5-phosphate + Iminoglycine + Thiocarboxy-[sulfur-carrier protein] <=> 2-[(2R,5Z)-2-Carboxy-4-methylthiazol-5(2H)-ylidene]ethyl phosphate + Sulfur-carrier protein + 2 H2O (R10247, EC 2.8.1.10). Catalysed by thiazole synthase: ABSY17_06095.
Step 5: 2-[(2R,5Z)-2-Carboxy-4-methylthiazol-5(2H)-ylidene]ethyl phosphate => 2-(2-Carboxy-4-methylthiazol-5-yl)ethyl phosphate. Reaction R09977. No gene is listed for this step.
Step 6: New starting compound: Aminoimidazole ribotide => 4-Amino-2-methyl-5-(phosphooxymethyl)pyrimidine. Aminoimidazole ribotide + S-Adenosyl-L-methionine <=> 4-Amino-2-methyl-5-(phosphooxymethyl)pyrimidine + 5'-Deoxyadenosine + L-Methionine + Formate + CO (R03472, EC 4.1.99.17). Catalysed by phosphomethylpyrimidine synthase: thiC (ABSY17_06110).
Step 7: 4-Amino-2-methyl-5-(phosphooxymethyl)pyrimidine => 4-Amino-5-hydroxymethyl-2-methylpyrimidine diphosphate. ATP + 4-Amino-2-methyl-5-(phosphooxymethyl)pyrimidine <=> ADP + 4-Amino-5-hydroxymethyl-2-methylpyrimidine diphosphate (R04509, EC 2.7.4.7). Catalysed by hydroxymethylpyrimidine/phosphomethylpyrimidine kinase: thiD (ABSY17_06085).
Step 8: 4-Amino-5-hydroxymethyl-2-methylpyrimidine diphosphate + 2-(2-Carboxy-4-methylthiazol-5-yl)ethyl phosphate => Thiamin monophosphate. 4-Amino-5-hydroxymethyl-2-methylpyrimidine diphosphate + 2-(2-Carboxy-4-methylthiazol-5-yl)ethyl phosphate <=> Thiamin monophosphate + Diphosphate + CO2 (R10712, EC 2.5.1.3). Catalysed by thiamine-phosphate pyrophosphorylase: ABSY17_05100, ABSY17_06090.
Step 9: Thiamin monophosphate => Thiamin diphosphate. Reaction R00617. No gene is listed for this step.

NAD biosynthesis, aspartate => quinolinate => NAD (module M00115, partly present):
Step 1: L-Aspartate => Iminoaspartate. L-Aspartate + NAD+ <=> Iminoaspartate + NADH + H+ (R07410, EC 1.4.1.21). Catalysed by aspartate dehydrogenase: ABSY17_04695. Alternatively: L-Aspartate + NADP+ <=> Iminoaspartate + NADPH + H+ (R07407, EC 1.4.1.21). Catalysed by aspartate dehydrogenase: ABSY17_04695.
Step 2: Iminoaspartate => Quinolinate. Reaction R04292. No gene is listed for this step.
Step 3: Quinolinate => Nicotinate D-ribonucleotide. Reaction R03348. No gene is listed for this step.
Step 4: Nicotinate D-ribonucleotide => Deamino-NAD+. Reaction R03005 (ABSY17_25590), as in step 8 of module M00912.
Step 5: Deamino-NAD+ => NAD+. Reaction R00189 (nadE, ABSY17_12180), as in step 9 of module M00912.

Pantothenate biosynthesis, valine/L-aspartate => pantothenate (module M00119, partly present):
Step 1: L-Valine <=> 3-Methyl-2-oxobutanoic acid. L-Valine + 2-Oxoglutarate <=> 3-Methyl-2-oxobutanoic acid + L-Glutamate (R01214, EC 2.6.1.42). Catalysed by branched-chain amino acid aminotransferase: ABSY17_09095, ABSY17_18315.
Step 2: 3-Methyl-2-oxobutanoic acid => 2-Dehydropantoate. 5,10-Methylenetetrahydrofolate + 3-Methyl-2-oxobutanoic acid + H2O <=> Tetrahydrofolate + 2-Dehydropantoate (R01226, EC 2.1.2.11). Catalysed by 3-methyl-2-oxobutanoate hydroxymethyltransferase: ABSY17_07090, panB (ABSY17_15415).
Step 3: 2-Dehydropantoate => (R)-Pantoate. Reaction R02472. No gene is listed for this step.
Step 4: New starting compound: L-Aspartate => beta-Alanine. Reaction R00489. No gene is listed for this step.
Step 5: (R)-Pantoate + beta-Alanine => Pantothenate. ATP + (R)-Pantoate + beta-Alanine <=> AMP + Diphosphate + Pantothenate (R02473, EC 6.3.2.1). Catalysed by pantoate--beta-alanine ligase: panC (ABSY17_15420).

Further reactions:
* Demethylmenaquinol => Menaquinol. Demethylmenaquinol + S-Adenosyl-L-methionine <=> Menaquinol + S-Adenosyl-L-homocysteine (R09736, EC 2.1.1.163). Catalysed by demethylmenaquinone methyltransferase / 2-methoxy-6-polyprenyl-1,4-benzoquinol methylase: ubiE.
* Coproporphyrin III => Fe-coproporphyrin III. Fe-coproporphyrin III + 2 H+ <=> Coproporphyrin III + Fe2+ (R11329, EC 4.99.1.9). Catalysed by protoporphyrin/coproporphyrin ferrochelatase: hemH.
* Glycine => 5-Aminolevulinate. Succinyl-CoA + Glycine <=> 5-Aminolevulinate + CoA + CO2 (R00830, EC 2.3.1.37). Catalysed by 5-aminolevulinate synthase: hemA (ABSY17_19985).
* Sirohydrochlorin => Siroheme. Siroheme + 2 H+ <=> Fe2+ + Sirohydrochlorin (R02864, EC 4.99.1.4). Catalysed by uroporphyrin-III C-methyltransferase / precorrin-2 dehydrogenase / sirohydrochlorin ferrochelatase: cysG.
* D-Glucose 1-phosphate => UDP-glucose. UTP + D-Glucose 1-phosphate <=> Diphosphate + UDP-glucose (R00289, EC 2.7.7.9). Catalysed by UTP--glucose-1-phosphate uridylyltransferase: ABSY17_01545, ABSY17_03205, galU (ABSY17_07770), ABSY17_24080.
* UDP-glucose => UDP-glucuronate. UDP-glucose + H2O + 2 NAD+ <=> UDP-glucuronate + 2 NADH + 2 H+ (R00286, EC 1.1.1.22). Catalysed by UDPglucose 6-dehydrogenase: ABSY17_24075.
* Thiamine => Thiamin diphosphate. ATP + Thiamine <=> AMP + Thiamin diphosphate (R00619, EC 2.7.6.2). Catalysed by thiamine pyrophosphokinase: ABSY17_04910.
* 3-Aminopropanal => beta-Alanine. 3-Aminopropanal + NAD+ + H2O <=> beta-Alanine + NADH + H+ (R00904, EC 1.2.1.3). Catalysed by aldehyde dehydrogenase (NAD+): ABSY17_02055, ABSY17_03095, ABSY17_07050, ABSY17_07155, ABSY17_20525, ABSY17_22690.
* Chorismate => 4-Amino-4-deoxychorismate. Chorismate + L-Glutamine <=> 4-Amino-4-deoxychorismate + L-Glutamate (R01716, EC 2.6.1.85). Catalysed by para-aminobenzoate synthetase component I: ABSY17_07845.
* 4-Amino-4-deoxychorismate => 4-Aminobenzoate. 4-Amino-4-deoxychorismate <=> 4-Aminobenzoate + Pyruvate (R05553, EC 4.1.3.38). Catalysed by 4-amino-4-deoxychorismate lyase: ABSY17_07840.
* Phylloquinone => Phylloquinol. Phylloquinone + NADH + H+ <=> Phylloquinol + NAD+ (R03816, EC 1.6.5.2). Catalysed by NAD(P)H dehydrogenase (quinone): wrbA (ABSY17_15600).
* Heme => Heme O. Heme + H2O + trans,trans-Farnesyl diphosphate <=> Heme O + Diphosphate (R07411, EC 2.5.1.141). Catalysed by heme o synthase: ABSY17_18735.
* Heme O => Heme A. Heme O + H2O + 2 Acceptor <=> Heme A + 2 Reduced acceptor (R07412, EC 1.17.99.9). Catalysed by heme a synthase: ABSY17_16290.
* GTP => 7,8-Dihydroneopterin 3'-triphosphate. GTP + H2O <=> 7,8-Dihydroneopterin 3'-triphosphate + Formate (R00424, EC 3.5.4.16). Catalysed by GTP cyclohydrolase IA: folE (ABSY17_01070), folE (ABSY17_14605).
* 4-Methyl-5-(2-phosphooxyethyl)thiazole + 4-Amino-5-hydroxymethyl-2-methylpyrimidine diphosphate => Thiamin monophosphate. 4-Amino-5-hydroxymethyl-2-methylpyrimidine diphosphate + 4-Methyl-5-(2-phosphooxyethyl)thiazole <=> Diphosphate + Thiamin monophosphate (R03223, EC 2.5.1.3). Catalysed by thiamine-phosphate pyrophosphorylase: ABSY17_05100, ABSY17_06090.
* Menaquinone => Menaquinol. Menaquinone + H+ + NADH <=> Menaquinol + NAD+ (R02964, EC 1.6.5.2). Catalysed by NAD(P)H dehydrogenase (quinone): wrbA.
* NAD+ => NADP+. ATP + NAD+ <=> ADP + NADP+ (R00104, EC 2.7.1.23). Catalysed by NAD+ kinase: ABSY17_14265.
* 6-Hydroxymethyl-7,8-dihydropterin diphosphate => N-[(7,8-Dihydropterin-6-yl)methyl]-4-(beta-D-ribofuranosyl)aniline 5'-phosphate. 6-Hydroxymethyl-7,8-dihydropterin diphosphate + 4-(beta-D-Ribofuranosyl)aniline 5'-phosphate <=> N-[(7,8-Dihydropterin-6-yl)methyl]-4-(beta-D-ribofuranosyl)aniline 5'-phosphate + Diphosphate (R10339, EC 2.5.1.105). Catalysed by 7,8-dihydropterin-6-yl-methyl-4-(beta-D-ribofuranosyl)aminobenzene 5'-phosphate synthase: ABSY17_25515.
* Dihydrofolate <=> Folate. Dihydrofolate + NAD+ <=> Folate + NADH + H+ (R02235, EC 1.5.1.3). Catalysed by dihydrofolate reductase: ABSY17_10800.
* Folate => Tetrahydrofolate. Tetrahydrofolate + 2 NAD+ <=> Folate + 2 NADH + 2 H+ (R00937, EC 1.5.1.3). Catalysed by dihydrofolate reductase: ABSY17_10800.
* Tetrahydrofolate <=> THF-L-glutamate. ATP + Tetrahydrofolate + L-Glutamate <=> ADP + Orthophosphate + THF-L-glutamate (R00942, EC 6.3.2.17). Catalysed by dihydrofolate synthase / folylpolyglutamate synthase: ABSY17_23760.
* Folate => Tetrahydrofolate. Tetrahydrofolate + 2 NADP+ <=> Folate + 2 NADPH + 2 H+ (R00940, EC 1.5.1.3). Catalysed by dihydrofolate reductase: ABSY17_10800.
* Dihydrofolate <=> Folate. Dihydrofolate + NADP+ <=> Folate + NADPH + H+ (R02236, EC 1.5.1.3). Catalysed by dihydrofolate reductase: ABSY17_10800.
* UDP-glucuronate <=> UDP-D-galacturonate (R01385, EC 5.1.3.6). Catalysed by UDP-glucuronate 4-epimerase: ABSY17_18505.
* 4-Amino-5-hydroxymethyl-2-methylpyrimidine => 4-Amino-2-methyl-5-(phosphooxymethyl)pyrimidine. ATP + 4-Amino-5-hydroxymethyl-2-methylpyrimidine <=> ADP + 4-Amino-2-methyl-5-(phosphooxymethyl)pyrimidine (R03471, EC 2.7.1.49). Catalysed by hydroxymethylpyrimidine/phosphomethylpyrimidine kinase: thiD.
* Enzyme N6-(dihydrolipoyl)lysine <=> Enzyme N6-(lipoyl)lysine. Enzyme N6-(dihydrolipoyl)lysine + NAD+ <=> Enzyme N6-(lipoyl)lysine + NADH + H+ (R07618, EC 1.8.1.4). Catalysed by dihydrolipoyl dehydrogenase: lpdA (ABSY17_02120), lpdA (ABSY17_06130), lpdA (ABSY17_12690), lpdA (ABSY17_24895).
* Pyridoxal <=> Pyridoxal phosphate. ATP + Pyridoxal <=> ADP + Pyridoxal phosphate (R00174, EC 2.7.1.35). Catalysed by pyridoxine kinase: pdxY (ABSY17_25210).
* L-Methionine => S-Adenosyl-L-methionine. Orthophosphate + Diphosphate + S-Adenosyl-L-methionine <=> ATP + L-Methionine + H2O (R00177, EC 2.5.1.6). Catalysed by S-adenosylmethionine synthetase: metK (ABSY17_21265).
* Nicotinamide => Nicotinate. Nicotinamide + H2O <=> Nicotinate + Ammonia (R01268, EC 3.5.1.19). Catalysed by nicotinamidase/pyrazinamidase: pncA (ABSY17_22655).
* Nicotinate => Nicotinate D-ribonucleotide. Nicotinate D-ribonucleotide + Diphosphate + ADP + Orthophosphate <=> Nicotinate + 5-Phospho-alpha-D-ribose 1-diphosphate + ATP + H2O + H+ (R01724, EC 6.3.4.21). Catalysed by nicotinate phosphoribosyltransferase: pncB (ABSY17_22615).
* Cob(I)alamin => Cobamide coenzyme. ATP + Cob(I)alamin <=> Triphosphate + Cobamide coenzyme (R01492, EC 2.5.1.17). Catalysed by cob(I)alamin adenosyltransferase: ABSY17_06730; cob(I)alamin adenosyltransferase: cobO.
* Pyridoxine <=> Pyridoxine phosphate. ATP + Pyridoxine <=> ADP + Pyridoxine phosphate (R01909, EC 2.7.1.35). Catalysed by pyridoxine kinase: pdxY.
* 3-(4-Hydroxyphenyl)pyruvate => Homogentisate. 3-(4-Hydroxyphenyl)pyruvate + Oxygen <=> Homogentisate + CO2 (R02521, EC 1.13.11.27). Catalysed by 4-hydroxyphenylpyruvate dioxygenase: hppD (ABSY17_03725).
* L-Cysteine => [Enzyme]-S-sulfanylcysteine. [Enzyme]-cysteine + L-Cysteine <=> [Enzyme]-S-sulfanylcysteine + L-Alanine (R07460, EC 2.8.1.7). Catalysed by cysteine desulfurase: ABSY17_16000.
* Reduced FMN => Dimethylbenzimidazole. Reduced FMN + Oxygen <=> Dimethylbenzimidazole + D-Erythrose 4-phosphate + H2O (R09083, EC 1.13.11.79). Catalysed by 5,6-dimethylbenzimidazole synthase: bluB (ABSY17_07775).
* 7,8-Dihydrobiopterin => Tetrahydrobiopterin. Tetrahydrobiopterin + NADP+ <=> 7,8-Dihydrobiopterin + NADPH + H+ (R11765, EC 1.5.1.3). Catalysed by dihydrofolate reductase: ABSY17_10800.
* THF-polyglutamate <=> THF-polyglutamate. ATP + THF-polyglutamate(n) + L-Glutamate <=> ADP + Orthophosphate + THF-polyglutamate(n+1) (R04241, EC 6.3.2.17). Catalysed by dihydrofolate synthase / folylpolyglutamate synthase: ABSY17_23760.

Modules complete in this genome:
* Adenine ribonucleotide biosynthesis, IMP => ADP,ATP (M00049)
* Pyrimidine ribonucleotide biosynthesis, UMP => UDP/UTP,CDP/CTP (M00052)
* C1-unit interconversion, prokaryotes (M00140)
* Glutathione biosynthesis, glutamate => glutathione (M00118)
* Coenzyme A biosynthesis, pantothenate => CoA (M00120)
* Lipoic acid biosynthesis, plants and bacteria, octanoyl-ACP => dihydrolipoyl-E2/H (M00881)
* Molybdenum cofactor biosynthesis, GTP => molybdenum cofactor (M00880)
